One subsystem of KBase model GCF_000025945.1, a genome-scale metabolic model of Desulfotalea psychrophila LSv54: 6 reactions and 8 genes.
The model file names no subsystems; reactions are grouped by the subsystem or pathway that their identifiers have in BiGG, VMH, KEGG or MetaCyc, so a group may be only a fragment of its pathway.

1. hydrogen-peroxide:hydrogen-peroxide oxidoreductase, EC 1.11.1.21, 1.11.1.6
   2 H2O2 => 2 H2O + O2  (cytosol)
   Genes: DP_RS15205

2. L-Glutamate:ferredoxin oxidoreductase (transaminating), EC 1.4.7.1
   2 L-Glutamate + 2 Oxidizedferredoxin <=> 2-Oxoglutarate + L-Glutamine + 2 H+ + 2 Reducedferredoxin  (cytosol)
   Genes: DP_RS13315 and DP_RS02530

3. Formate:NAD+ oxidoreductase, EC 1.17.1.9, 1.2.1.2
   NAD + Formate => NADH + CO2  (cytosol)
   Genes: DP_RS09060

4. 2-Phosphoglycolate phosphohydrolase, EC 3.1.3.18
   H2O + 2-Phosphoglycolate => Phosphate + Glycolate  (cytosol)
   Genes: DP_RS10910 and DP_RS12485

5. Glycolate:oxygen 2-oxidoreductase, EC 1.1.3.15
   O2 + Glycolate => H2O2 + Glyoxalate  (cytosol)
   Genes: DP_RS11845 and DP_RS05145

6. glycolaldehyde:NAD+ oxidoreductase, EC 1.2.1.21
   H2O + NAD + Glycolaldehyde => NADH + 2 H+ + Glycolate  (cytosol)

Subsystem: Glyoxylate and dicarboxylate metabolism